# Cardiolipin Biosynthesis CL(18:0/22:5(7Z,10Z,13Z,16Z,19Z)/20:3(11Z,14Z,17Z)/16:1(9Z)) (SMP0651448)

Organism: Rattus norvegicus
Category: Metabolite Pathway / Metabolic
Propagated by homology from SMP

## Summary
Cardiolipin (CL) is an important component of the inner mitochondrial membrane where it constitutes about 20% of the total lipid composition. It is essential for the optimal function of numerous enzymes that are involved in mitochondrial energy metabolism (Wikipedia). Cardiolipin biosynthesis occurs mainly in the mitochondria, but there also exists an alternative synthesis route for CDP-diacylglycerol that takes place in the endoplasmic reticulum. This second route may supplement this pathway. All membrane-localized enzymes are coloured dark green in the image. First, dihydroxyacetone phosphate (or glycerone phosphate) from glycolysis is used by the cytosolic enzyme glycerol-3-phosphate dehydrogenase [NAD(+)] to synthesize sn-glycerol 3-phosphate. Second, the mitochondrial outer membrane enzyme glycerol-3-phosphate acyltransferase esterifies an acyl-group to the sn-1 position of sn-glycerol 3-phosphate to form 1-acyl-sn-glycerol 3-phosphate (lysophosphatidic acid or LPA). Third, the enzyme 1-acyl-sn-glycerol-3-phosphate acyltransferase converts LPA into phosphatidic acid (PA or 1,2-diacyl-sn-glycerol 3-phosphate) by esterifying an acyl-group to the sn-2 position of the glycerol backbone. PA is then transferred to the inner mitochondrial membrane to continue cardiolipin synthesis. Fourth, magnesium-dependent phosphatidate cytidylyltransferase catalyzes the conversion of PA into CDP-diacylglycerol. Fifth, CDP-diacylglycerol--glycerol-3-phosphate 3-phosphatidyltransferase synthesizes phosphatidylglycerophosphate (PGP). Sixth, phosphatidylglycerophosphatase and protein-tyrosine phosphatase dephosphorylates PGP to form phosphatidylglycerol (PG). Last, cardiolipin synthase catalyzes the synthesis of cardiolipin by transferring a phosphatidyl group from a second CDP-diacylglycerol to PG. It requires a divalent metal cation cofactor.

## References
PMID 15057822, PMID 22673903, PMID 15489334, PMID 15632090